One subsystem of Path2Models BMID000000141898, a genome-scale metabolic model of Rickettsia slovaca str. D-CWPP: 2 reactions and 1 gene.
The model assigns no subsystems; reactions are grouped by the KEGG pathway of their KEGG reaction, so a group may be only a fragment of its pathway. Arrows are two-way because the pipeline did not curate directions.

reaction | equation | compartment | EC | gene rule | PMID
L-tyrosine:2-oxoglutarate aminotransferase | 2-oxoglutarate + L-tyrosine zwitterion <=> 3-(4-hydroxyphenyl)pyruvate + L-glutamate | intracellular | 2.6.1.1, 2.6.1.5, 2.6.1.57, 2.6.1.9 | MC3_00710 | -
L-Tyrosine:oxygen oxidoreductase (deaminating) | H(+) + H2O + dioxygen + L-tyrosine zwitterion <=> H(+) + NH4(+) + 3-(4-hydroxyphenyl)pyruvate + hydrogen peroxide | intracellular | 1.4.3.2 | MC3_00710 | -

Subsystem: Isoquinoline alkaloid biosynthesis